AGORA2 Escherichia coli KTE162: NAD metabolism
Organism: Escherichia coli KTE162
20 reactions and 30 genes.

reaction | equation | compartment | EC | gene rule | PMID
ASPO1: L-aspartate oxidase | L-aspartate + H2O + O2 → Hydrogen peroxide + Ammonium + Oxaloacetate | cytosol | 1.4.3.16 | A31I_RS09240 or WP_001094476.1 | -
ASPO5: L-aspartate oxidase | L-aspartate + Fumarate → H+ + Iminoaspartate + Succinate | cytosol | 1.4.3.16 | - | -
QULNS: quinolinate synthase | Dihydroxyacetone phosphate + Iminoaspartate → 2 H2O + phosphate + quinolinate(2-) | cytosol | 4.1.99.- | 1182734.3.1002.peg | -
NNDPR: Nicotinate-Nucleotide Diphosphorylase (Carboxylating) | 2 H+ + 5-Phospho-alpha-D-ribose 1-diphosphate + quinolinate(2-) → CO2 + Nicotinate D-ribonucleotide + Diphosphate | cytosol | 2.4.2.19 | 1182734.3.259.peg | -
NNATr: Nicotinate-Nucleotide Adenylyltransferase | ATP + H+ + Nicotinate D-ribonucleotide → Deamino-NAD+ + Diphosphate | cytosol | 2.7.7.1, 2.7.7.18 | 1182734.3.895_4.peg | -
NADS1: NAD synthase (nh3) | ATP + Deamino-NAD+ + Ammonium → AMP + H+ + NAD+ + Diphosphate | cytosol | 6.3.1.5, 6.3.5.1 | 1182734.3.2030.peg | -
NADS2: NAD Synthase (Glutamine-Hydrolysing) | ATP + Deamino-NAD+ + L-glutamine + H2O → AMP + L-glutamate + H+ + NAD+ + Diphosphate | cytosol | 6.3.5.1 | WP_001531893.1 | -
NNDMBRT: Nicotinate-nucleotide dimethylbenzimidazole phosphoribosyltransferase | 5,6-Dimethylbenzimidazole + Nicotinate D-ribonucleotide → N1-(5-Phospho-alpha-D-ribosyl)-5,6-dimethylbenzimidazole + H+ + Nicotinate | cytosol | 2.4.2.21 | WP_001166163.1 or A31I_RS12250 | -
NAPRT: NAPRTase | H+ + Nicotinate + 5-Phospho-alpha-D-ribose 1-diphosphate → Nicotinate D-ribonucleotide + Diphosphate | cytosol | 2.4.2.11 | WP_001295933.1 or A31I_RS17570 | -
NT5C: Nicotinate D-Ribonucleotide Phosphohydrolase | H2O + Nicotinate D-ribonucleotide → Nicotinate D-ribonucleoside + phosphate | cytosol | 3.1.3.-, 3.1.3.5 | A31I_RS02085 or A31I_RS19665 | -
NP1_r: nucleotide phosphatase | H+ + Nicotinate + alpha-D-Ribose 1-phosphate ⇌ Nicotinate D-ribonucleoside + phosphate | cytosol | 2.4.2.1 | A31I_RS22615 or (WP_000224877.1 or WP_000283881.1) | -
ASPO6: L-aspartate oxidase | L-aspartate + O2 → Hydrogen peroxide + H+ + Iminoaspartate | cytosol | 1.4.3.16 | 1182734.3.2954.peg | -
NADK: NAD Kinase | ATP + NAD+ → ADP + H+ + NADP+ | cytosol | 2.7.1.23 | A31I_RS09060 | -
NADK2: NAD kinase (dTTP) | dTTP + NAD+ → dTDP + H+ + NADP+ | cytosol | 2.7.1.23 | A31I_RS09060 | -
NADPPPS: NADP phosphatase | H2O + NADP+ → NAD+ + phosphate | cytosol | 3.1.3.-, 3.1.3.1, 3.1.3.2 | WP_001296149.1 | -
NMNAT: nicotinamide-nucleotide adenylyltransferase | ATP + H+ + NMN → NAD+ + Diphosphate | cytosol | 2.7.7.1, 2.7.7.18 | (A31I_RS01470 or A31I_RS22585) or WP_001523669.1 or A31I_RS18975 | -
NMNPH: NMN phosphatase | ADP + H+ + NMN → ATP + N-Ribosylnicotinamide | cytosol | 3.1.3.2 | (A31I_RS01470 or A31I_RS22585) or A31I_RS22405 | -
PNP: Purine-Nucleoside Phosphorylase | phosphate + N-Ribosylnicotinamide ⇌ H+ + Nicotinamide + alpha-D-Ribose 1-phosphate | cytosol | 2.4.2.-, 2.4.2.1 | A31I_RS22615 or (WP_000283881.1 or WP_000224877.1) | -
NNAM: nicotinamidase | H2O + Nicotinamide → Nicotinate + Ammonium | cytosol | 3.5.1.19 | A31I_RS13520 | -
THD1: NAD(P) transhydrogenase (B-specific) | NAD+ + NADPH ⇌ NADH + NADP+ | cytosol | 1.6.1.1 | (A31I_RS01980 or WP_001120810.1) or A31I_RS14325 or (A31I_RS14330 or WP_000014031.1) | -

Genes: A31I_RS09240, WP_001094476.1, 1182734.3.2954.peg, A31I_RS09060, WP_001296149.1, 1182734.3.2030.peg, WP_001531893.1, WP_001295933.1, A31I_RS17570, A31I_RS01470, A31I_RS22585, WP_001523669.1, A31I_RS18975, A31I_RS22405, A31I_RS13520, 1182734.3.895_4.peg, WP_001166163.1, A31I_RS12250, 1182734.3.259.peg, A31I_RS22615, WP_000224877.1, WP_000283881.1, A31I_RS02085, A31I_RS19665, 1182734.3.1002.peg, A31I_RS01980, WP_001120810.1, A31I_RS14325, A31I_RS14330, WP_000014031.1